Cardiolipin Biosynthesis CL(22:5(4Z,7Z,10Z,13Z,16Z)/22:6(4Z,7Z,10Z,13Z,16Z,19Z)/22:5(7Z,10Z,13Z,16Z,19Z)/20:5(5Z,8Z,11Z,14Z,17Z)) (SMP0287694)

Organism: Homo sapiens
Category: Metabolite Pathway / Metabolic

Description:
Cardiolipin (CL) is an important component of the inner mitochondrial membrane where it constitutes about 20% of the total lipid composition. It is essential for the optimal function of numerous enzymes that are involved in mitochondrial energy metabolism (Wikipedia). Cardiolipin biosynthesis occurs mainly in the mitochondria, but there also exists an alternative synthesis route for CDP-diacylglycerol that takes place in the endoplasmic reticulum. This second route may supplement this pathway. All membrane-localized enzymes are coloured dark green in the image. First, dihydroxyacetone phosphate (or glycerone phosphate) from glycolysis is used by the cytosolic enzyme glycerol-3-phosphate dehydrogenase [NAD(+)] to synthesize sn-glycerol 3-phosphate. Second, the mitochondrial outer membrane enzyme glycerol-3-phosphate acyltransferase esterifies an acyl-group to the sn-1 position of sn-glycerol 3-phosphate to form 1-acyl-sn-glycerol 3-phosphate (lysophosphatidic acid or LPA). Third, the enzyme 1-acyl-sn-glycerol-3-phosphate acyltransferase converts LPA into phosphatidic acid (PA or 1,2-diacyl-sn-glycerol 3-phosphate) by esterifying an acyl-group to the sn-2 position of the glycerol backbone. PA is then transferred to the inner mitochondrial membrane to continue cardiolipin synthesis. Fourth, magnesium-dependent phosphatidate cytidylyltransferase catalyzes the conversion of PA into CDP-diacylglycerol. Fifth, CDP-diacylglycerol--glycerol-3-phosphate 3-phosphatidyltransferase synthesizes phosphatidylglycerophosphate (PGP). Sixth, phosphatidylglycerophosphatase and protein-tyrosine phosphatase dephosphorylates PGP to form phosphatidylglycerol (PG). Last, cardiolipin synthase catalyzes the synthesis of cardiolipin by transferring a phosphatidyl group from a second CDP-diacylglycerol to PG. It requires a divalent metal cation cofactor.

Reactions among these elements:
1. Dihydroxyacetone phosphate + NADH => Glycerol 3-phosphate + NAD; catalysed by Glycerol-3-phosphate dehydrogenase [NAD(+)], cytoplasmic (GPD1)
2. Osbondoyl-CoA + Glycerol 3-phosphate => Coenzyme A + LysoPA(22:5(4Z,7Z,10Z,13Z,16Z)/0:0); catalysed by Glycerol-3-phosphate acyltransferase (GPAM)
3. LysoPA(22:5(4Z,7Z,10Z,13Z,16Z)/0:0) + Docosahexaenoyl-CoA => PA(22:5(4Z,7Z,10Z,13Z,16Z)/22:6(4Z,7Z,10Z,13Z,16Z,19Z)) + Coenzyme A; catalysed by 1-Acyl-sn-glycerol-3-phosphate acyltransferase epsilon (AGPAT5)
4. Cytidine triphosphate + PA(22:5(4Z,7Z,10Z,13Z,16Z)/22:6(4Z,7Z,10Z,13Z,16Z,19Z)) => Pyrophosphate + CDP-DG(22:5(4Z,7Z,10Z,13Z,16Z)/22:6(4Z,7Z,10Z,13Z,16Z,19Z)); catalysed by Phosphatidate cytidylyltransferase 2 (CDS2)
5. CDP-DG(22:5(4Z,7Z,10Z,13Z,16Z)/22:6(4Z,7Z,10Z,13Z,16Z,19Z)) + Glycerol 3-phosphate => PGP(22:5(4Z,7Z,10Z,13Z,16Z)/22:6(4Z,7Z,10Z,13Z,16Z,19Z)) + Cytidine monophosphate; catalysed by CDP-diacylglycerol--glycerol-3-phosphate 3-phosphatidyltransferase, mitochondrial (PGS1)

Proteins:
Glycerol-3-phosphate dehydrogenase [NAD(+)], cytoplasmic (GPD1, P21695); 1-Acyl-sn-glycerol-3-phosphate acyltransferase epsilon (AGPAT5, Q9NUQ2); Phosphatidate cytidylyltransferase 2 (CDS2, O95674); CDP-diacylglycerol--glycerol-3-phosphate 3-phosphatidyltransferase, mitochondrial (PGS1, Q32NB8); Phosphatidylglycerophosphatase and protein-tyrosine phosphatase 1 (PTPMT1, Q8WUK0); Cardiolipin synthase (CRLS1, Q9UJA2); Glycerol-3-phosphate acyltransferase

Genes in the diagram:
GPAM

Metabolites:
CDP-DG(22:5(4Z,7Z,10Z,13Z,16Z)/22:6(4Z,7Z,10Z,13Z,16Z,19Z)); Coenzyme A; Cytidine monophosphate; Cytidine triphosphate; Dihydroxyacetone phosphate; Docosahexaenoyl-CoA; Glycerol 3-phosphate; Hydrogen Ion; LysoPA(22:5(4Z,7Z,10Z,13Z,16Z)/0:0); NAD; NADH; Osbondoyl-CoA; PA(22:5(4Z,7Z,10Z,13Z,16Z)/22:6(4Z,7Z,10Z,13Z,16Z,19Z)); PG(16:0/16:0); PGP(22:5(4Z,7Z,10Z,13Z,16Z)/22:6(4Z,7Z,10Z,13Z,16Z,19Z)); Phosphate; Pyrophosphate; Water

References:
PMID 16678169, PMID 21173190, PMID 22409430, PMID 18238778, PMID 24549054, PMID 7772607, PMID 14702039, PMID 17974005